mycolate biosynthesis in an organism or community that the file does not name
Subsystem of GCA_900106755.1 (dienerlab/2026_strain_course), a genome-scale metabolic model of an organism or community that the file does not name. It holds 79 reactions and 12 genes.

1. Propanoyl-CoA:carbon-dioxide ligase (ADP-forming), EC 6.4.1.3
   ATP + H2CO3 + Propionyl-CoA → H+ + ADP + Phosphate + D-methylmalonyl-CoA  (cytosol)
   Genes: FNNN01000002_1_328 or FNNN01000004_1_30 or FNNN01000013_1_25

2. Dodecanoyl-[acyl-carrier protein]:malonyl-CoA C-acyltransferase(decarboxylating, oxoacyl- and enoyl-reducing), EC 2.3.1.85, 2.3.1.86
   H+ + NADH + (2E)-Dodecenoyl-[acp] → NAD + Dodecanoyl-ACP  (cytosol)
   Genes: FNNN01000009_1_146 or FNNN01000015_1_56 or FNNN01000023_1_63 or FNNN01000042_1_7

3. dodecanoyl-[acyl-carrier-protein]:malonyl-[acyl-carrier-protein] C-acyltransferase (decarboxylating), EC 2.3.1.85, 2.3.1.86
   H+ + Dodecanoyl-ACP + Malonyl-acyl-carrierprotein- → CO2 + 3-oxotetradecanoyl-acp + ACP  (cytosol)
   Genes: FNNN01000001_1_358 or FNNN01000006_1_136 or FNNN01000009_1_146 or FNNN01000016_1_11 or FNNN01000023_1_63 or FNNN01000042_1_7

4. (3R)-3-Hydroxytetradecanoyl-[acyl-carrier-protein]:NADP+ oxidoreductase, EC 2.3.1.85, 2.3.1.86
   NADP + HMA ⇌ H+ + NADPH + 3-oxotetradecanoyl-acp  (cytosol)
   Genes: FNNN01000009_1_146 or FNNN01000023_1_63 or FNNN01000042_1_7

5. acetyl-CoA:[acyl-carrier-protein] S-acetyltransferase, EC 2.3.1.85, 2.3.1.86
   Acetyl-CoA + ACP ⇌ CoA + Acetyl-ACP  (cytosol)
   Genes: FNNN01000001_1_358 or FNNN01000006_1_136 or FNNN01000009_1_146 or FNNN01000023_1_63 or FNNN01000042_1_7

6. Acyl-[acyl-carrier-protein]:malonyl-[acyl-carrier-protein] C-acyltransferase (decarboxylating), EC 2.3.1.85, 2.3.1.86
   H+ + Malonyl-acyl-carrierprotein- + Acetyl-ACP → CO2 + Acetoacetyl-ACP + ACP  (cytosol)
   Genes: FNNN01000001_1_358 or FNNN01000006_1_136 or FNNN01000009_1_146 or FNNN01000016_1_11 or FNNN01000023_1_63 or FNNN01000042_1_7

7. (3R)-3-Hydroxybutanoyl-[acyl-carrier protein]:NADP+ oxidoreductase, EC 2.3.1.85, 2.3.1.86
   NADP + (R)-3-Hydroxybutanoyl-[acyl-carrier protein] ⇌ H+ + NADPH + Acetoacetyl-ACP  (cytosol)
   Genes: FNNN01000009_1_146 or FNNN01000023_1_63 or FNNN01000042_1_7

8. Malonyl-CoA:[acyl-carrier-protein] S-malonyltransferase, EC 2.3.1.85, 2.3.1.86
   Malonyl-CoA + ACP → CoA + Malonyl-acyl-carrierprotein-  (cytosol)
   Genes: FNNN01000009_1_146 or FNNN01000023_1_63 or FNNN01000031_1_29 or FNNN01000042_1_7

9. Octanoyl-[acyl-carrier protein]:malonyl-[acyl-carrier-protein] C-acyltransferase (decarboxylating), EC 2.3.1.85, 2.3.1.86
   H+ + Octanoyl-ACP + Malonyl-acyl-carrierprotein- → CO2 + 3-oxodecanoyl-acp + ACP  (cytosol)
   Genes: FNNN01000001_1_358 or FNNN01000006_1_136 or FNNN01000009_1_146 or FNNN01000016_1_11 or FNNN01000023_1_63 or FNNN01000042_1_7

10. (3R)-3-Hydroxydecanoyl-[acyl-carrier-protein]:NADP+ oxidoreductase, EC 2.3.1.85, 2.3.1.86
   H+ + NADPH + 3-oxodecanoyl-acp → NADP + (R)-3-Hydroxydecanoyl-[acyl-carrier protein]  (cytosol)
   Genes: FNNN01000009_1_146 or FNNN01000023_1_63 or FNNN01000042_1_7

11. (3R)-3-Hydroxybutanoyl-[acyl-carrier-protein] hydro-lyase, EC 2.3.1.85, 2.3.1.86
   (R)-3-Hydroxydecanoyl-[acyl-carrier protein] ⇌ H2O + (2E)-Decenoyl-[acp]  (cytosol)
   Genes: FNNN01000009_1_146 or FNNN01000023_1_63 or FNNN01000028_1_4 or FNNN01000042_1_7

12. Decanoyl-[acyl-carrier protein]:malonyl-CoA C-acyltransferase(decarboxylating, oxoacyl- and enoyl-reducing), EC 2.3.1.85, 2.3.1.86
   H+ + NADH + (2E)-Decenoyl-[acp] → NAD + Decanoyl-ACP  (cytosol)
   Genes: FNNN01000009_1_146 or FNNN01000015_1_56 or FNNN01000023_1_63 or FNNN01000042_1_7

13. Decanoyl-[acyl-carrier protein]:malonyl-[acyl-carrier-protein] C-acyltransferase (decarboxylating), EC 2.3.1.85, 2.3.1.86
   H+ + Decanoyl-ACP + Malonyl-acyl-carrierprotein- → CO2 + 3-oxododecanoyl-acp + ACP  (cytosol)
   Genes: FNNN01000001_1_358 or FNNN01000006_1_136 or FNNN01000009_1_146 or FNNN01000016_1_11 or FNNN01000023_1_63 or FNNN01000042_1_7

14. (3R)-3-Hydroxydodecanoyl-[acyl-carrier-protein]:NADP+ oxidoreductase, EC 2.3.1.85, 2.3.1.86
   NADP + D-3-Hydroxydodecanoyl-[acp] ⇌ H+ + NADPH + 3-oxododecanoyl-acp  (cytosol)
   Genes: FNNN01000009_1_146 or FNNN01000023_1_63 or FNNN01000042_1_7

15. Tetradecanoyl-[acyl-carrier protein]:malonyl-[acyl-carrier-protein] C-acyltransferase (decarboxylating), EC 2.3.1.85, 2.3.1.86
   H+ + Myristoyl-ACP + Malonyl-acyl-carrierprotein- → CO2 + 3-oxohexadecanoyl-acp + ACP  (cytosol)
   Genes: FNNN01000001_1_358 or FNNN01000006_1_136 or FNNN01000009_1_146 or FNNN01000016_1_11 or FNNN01000023_1_63 or FNNN01000042_1_7

16. (3R)-3-Hydroxypalmitoyl-[acyl-carrier-protein]:NADP+ oxidoreductase, EC 2.3.1.85, 2.3.1.86
   NADP + R-3-hydroxypalmitoyl-acyl-carrierprotein- ⇌ H+ + NADPH + 3-oxohexadecanoyl-acp  (cytosol)
   Genes: FNNN01000009_1_146 or FNNN01000023_1_63 or FNNN01000042_1_7

17. butyryl-[acyl-carrier protein]:malonyl-[acyl-carrier-protein] C-acyltransferase (decarboxylating), EC 2.3.1.85, 2.3.1.86
   H+ + Butyryl-ACP + Malonyl-acyl-carrierprotein- → CO2 + 3-Oxohexanoyl-[acp] + ACP  (cytosol)
   Genes: FNNN01000001_1_358 or FNNN01000006_1_136 or FNNN01000009_1_146 or FNNN01000016_1_11 or FNNN01000023_1_63 or FNNN01000042_1_7

18. (3R)-3-Hydroxyhexanoyl-[acyl-carrier-protein]:NADP+ oxidoreductase, EC 2.3.1.85, 2.3.1.86
   NADP + D-3-Hydroxyhexanoyl-[acp] ⇌ H+ + NADPH + 3-Oxohexanoyl-[acp]  (cytosol)
   Genes: FNNN01000009_1_146 or FNNN01000023_1_63 or FNNN01000042_1_7

19. hexanoyl-[acyl-carrier protein]:malonyl-[acyl-carrier-protein] C-acyltransferase (decarboxylating), EC 2.3.1.85, 2.3.1.86
   H+ + Hexanoyl-ACP + Malonyl-acyl-carrierprotein- → CO2 + 3-oxooctanoyl-acp + ACP  (cytosol)
   Genes: FNNN01000001_1_358 or FNNN01000006_1_136 or FNNN01000009_1_146 or FNNN01000016_1_11 or FNNN01000023_1_63 or FNNN01000042_1_7

20. (3R)-3-Hydroxyoctanoyl-[acyl-carrier-protein]:NADP+ oxidoreductase, EC 2.3.1.85, 2.3.1.86
   NADP + (R)-3-Hydroxyoctanoyl-[acyl-carrier protein] ⇌ H+ + NADPH + 3-oxooctanoyl-acp  (cytosol)
   Genes: FNNN01000009_1_146 or FNNN01000023_1_63 or FNNN01000042_1_7

21. 3-oxoacyl-[acyl-carrier-protein] synthase (n-C12:1), EC 2.3.1.179, 2.3.1.41
   H+ + Malonyl-acyl-carrierprotein- + cis-dec-3-enoyl-[acyl-carrier protein] → CO2 + ACP + 3-oxo-cis-dodec-5-enoyl-[acyl-carrier protein]  (cytosol)
   Genes: FNNN01000016_1_11

22. 3-oxoacyl-[acyl-carrier-protein] reductase (n-C12:1), EC 1.1.1.100
   H+ + NADPH + 3-oxo-cis-dodec-5-enoyl-[acyl-carrier protein] ⇌ NADP + (R)-3-hydroxy-cis-dodec-5-enoyl-[acyl-carrier protein]  (cytosol)

23. 3-hydroxyacyl-[acyl-carrier-protein] dehydratase (n-C12:1), EC 4.2.1.59
   (R)-3-hydroxy-cis-dodec-5-enoyl-[acyl-carrier protein] → H2O + trans-3-cis-5-dodecenoyl-[acyl-carrier protein]  (cytosol)
   Genes: FNNN01000028_1_4

24. enoyl-[acyl-carrier-protein] reductase (NADH) (n-C12:1), EC 1.3.1.9
   H+ + NADH + trans-3-cis-5-dodecenoyl-[acyl-carrier protein] ⇌ NAD + cis-dodec-5-enoyl-[acyl-carrier protein]  (cytosol)
   Genes: FNNN01000015_1_56

25. 3-oxoacyl-[acyl-carrier-protein] synthase (n-C14:1), EC 2.3.1.179, 2.3.1.41
   H+ + Malonyl-acyl-carrierprotein- + cis-dodec-5-enoyl-[acyl-carrier protein] → CO2 + ACP + 3-oxo-cis-myristol-7-eoyl-[acyl-carrier protein]  (cytosol)
   Genes: FNNN01000016_1_11

26. 3-oxoacyl-[acyl-carrier-protein] reductase (n-C14:1), EC 1.1.1.100
   H+ + NADPH + 3-oxo-cis-myristol-7-eoyl-[acyl-carrier protein] ⇌ NADP + (R)-3-hydroxy-cis-myristol-7-eoyl-[acyl-carrier protein]  (cytosol)

27. 3-hydroxyacyl-[acyl-carrier-protein] dehydratase (n-C14:1), EC 4.2.1.59
   (R)-3-hydroxy-cis-myristol-7-eoyl-[acyl-carrier protein] → H2O + trans-3-cis-7-myristoleoyl-[acyl-carrier protein]  (cytosol)
   Genes: FNNN01000028_1_4

28. enoyl-[acyl-carrier-protein] reductase (NADH) (n-C14:1), EC 1.3.1.9
   H+ + NADH + trans-3-cis-7-myristoleoyl-[acyl-carrier protein] ⇌ NAD + Tetradecenoyl-ACP  (cytosol)
   Genes: FNNN01000015_1_56

29. 3-oxoacyl-[acyl-carrier-protein] synthase (n-C16:1), EC 2.3.1.179, 2.3.1.41
   H+ + Malonyl-acyl-carrierprotein- + Tetradecenoyl-ACP → CO2 + ACP + 3-oxo-cis-palm-9-eoyl-[acyl-carrier protein]  (cytosol)
   Genes: FNNN01000016_1_11

30. 3-oxoacyl-[acyl-carrier-protein] reductase (n-C16:1), EC 1.1.1.100
   H+ + NADPH + 3-oxo-cis-palm-9-eoyl-[acyl-carrier protein] ⇌ NADP + (R)-3-hydroxy-cis-palm-9-eoyl-[acyl-carrier protein]  (cytosol)

31. 3-hydroxyacyl-[acyl-carrier-protein] dehydratase (n-C16:1), EC 4.2.1.59
   (R)-3-hydroxy-cis-palm-9-eoyl-[acyl-carrier protein] → H2O + trans-3-cis-9-palmitoleoyl-[acyl-carrier protein]  (cytosol)
   Genes: FNNN01000028_1_4

32. enoyl-[acyl-carrier-protein] reductase (NADH) (n-C16:1), EC 1.3.1.9
   H+ + NADH + trans-3-cis-9-palmitoleoyl-[acyl-carrier protein] ⇌ NAD + Hexadecenoyl-ACP  (cytosol)
   Genes: FNNN01000015_1_56

33. 3-oxoacyl-[acyl-carrier-protein] synthase (n-C18:1), EC 2.3.1.179, 2.3.1.41
   H+ + Malonyl-acyl-carrierprotein- + Hexadecenoyl-ACP → CO2 + ACP + 3-oxo-cis-vacc-11-enoyl-[acyl-carrier protein]  (cytosol)
   Genes: FNNN01000016_1_11

34. 3-oxoacyl-[acyl-carrier-protein] reductase (n-C18:1), EC 1.1.1.100
   H+ + NADPH + 3-oxo-cis-vacc-11-enoyl-[acyl-carrier protein] ⇌ NADP + (R)-3-hydroxy-cis-vacc-11-enoyl-[acyl-carrier protein]  (cytosol)

35. 3-hydroxyacyl-[acyl-carrier-protein] dehydratase (n-C18:1), EC 4.2.1.59
   (R)-3-hydroxy-cis-vacc-11-enoyl-[acyl-carrier protein] → H2O + trans-3-cis-11-vacceoyl-[acyl-carrier protein]  (cytosol)
   Genes: FNNN01000028_1_4

36. enoyl-[acyl-carrier-protein] reductase (NADH) (n-C18:1), EC 1.3.1.9
   H+ + NADH + trans-3-cis-11-vacceoyl-[acyl-carrier protein] ⇌ NAD + Octadecenoyl-ACP  (cytosol)
   Genes: FNNN01000015_1_56

37. 3-oxoacyl-[acyl-carrier-protein] synthase (n-C18:0), EC 2.3.1.179, 2.3.1.41
   H+ + Malonyl-acyl-carrierprotein- + Palmitoyl-ACP → CO2 + ACP + 3-Oxooctadecanoyl-[acyl-carrier protein]  (cytosol)
   Genes: FNNN01000016_1_11

38. 3-oxoacyl-[acyl-carrier-protein] reductase (n-C18:0), EC 1.1.1.100
   H+ + NADPH + 3-Oxooctadecanoyl-[acyl-carrier protein] ⇌ NADP + R-3-Hydroxyoctadecanoyl-acyl-carrierprotein-  (cytosol)

39. 3-hydroxyacyl-[acyl-carrier-protein] dehydratase (n-C18:0), EC 4.2.1.59
   R-3-Hydroxyoctadecanoyl-acyl-carrierprotein- → H2O + trans-octadec-2-enoyl-[acyl-carrier protein]  (cytosol)
   Genes: FNNN01000028_1_4

40. b-ketoacyl synthetase (Iso-C14:0), EC 2.3.1.179, 2.3.1.41
   12 H+ + 8 NADPH + 4 Malonyl-acyl-carrierprotein- + Iso-C6:0 ACP → 4 CO2 + 4 H2O + 8 NADP + 4 ACP + Iso-C14:0 ACP  (cytosol)
   Genes: FNNN01000016_1_11

41. b-ketoacyl synthetase (Iso-C15:0), EC 2.3.1.179, 2.3.1.41
   12 H+ + 8 NADPH + 4 Malonyl-acyl-carrierprotein- + Iso-C7:0 ACP → 4 CO2 + 4 H2O + 8 NADP + 4 ACP + iso-C15:0 ACP  (cytosol)
   Genes: FNNN01000016_1_11

42. b-ketoacyl synthetase (C15:0), EC 2.3.1.179, 2.3.1.41
   15 H+ + 10 NADPH + 5 Malonyl-acyl-carrierprotein- + Fatty Acid (n-C5:0 ACP) → 5 CO2 + 5 H2O + 10 NADP + 5 ACP + pentadecanoyl-ACP (n-C15:0ACP)  (cytosol)
   Genes: FNNN01000016_1_11

43. b-ketoacyl synthetase (Iso-C16:0), EC 2.3.1.179, 2.3.1.41
   15 H+ + 10 NADPH + 5 Malonyl-acyl-carrierprotein- + Iso-C6:0 ACP → 5 CO2 + 5 H2O + 10 NADP + 5 ACP + Iso-C16:0 ACP  (cytosol)
   Genes: FNNN01000016_1_11

44. b-ketoacyl synthetase (C17:0), EC 2.3.1.179, 2.3.1.41
   18 H+ + 12 NADPH + 6 Malonyl-acyl-carrierprotein- + Fatty Acid (n-C5:0 ACP) → 6 CO2 + 6 H2O + 12 NADP + 6 ACP + heptadecanoyl-ACP (n-C17:0ACP)  (cytosol)
   Genes: FNNN01000016_1_11

45. (3R)-3-Hydroxybutanoyl-[acyl-carrier-protein] hydro-lyase, EC 4.2.1.59
   (R)-3-Hydroxybutanoyl-[acyl-carrier protein] → H2O + But-2-enoyl-[acyl-carrier protein]  (cytosol)
   Genes: FNNN01000028_1_4

46. Butyryl-[acyl-carrier protein]:malonyl-CoA C-acyltransferase(decarboxylating, oxoacyl- and enoyl-reducing), EC 2.3.1.85, 2.3.1.86
   H+ + NADH + But-2-enoyl-[acyl-carrier protein] → NAD + Butyryl-ACP  (cytosol)
   Genes: FNNN01000009_1_146 or FNNN01000015_1_56 or FNNN01000023_1_63 or FNNN01000042_1_7

47. 3-hydroxyacyl-[acyl-carrier-protein] dehydratase (n-C4:0), EC 4.2.1.59
   (R)-3-Hydroxyacyl-[acyl-carrier protein] ⇌ H2O + But-2-enoyl-[acyl-carrier protein]  (cytosol)
   Genes: FNNN01000028_1_4

48. (3R)-3-Hydroxybutanoyl-[acyl-carrier-protein] hydro-lyase, EC 2.3.1.85, 2.3.1.86
   D-3-Hydroxyhexanoyl-[acp] ⇌ H2O + (2E)-Hexenoyl-[acp]  (cytosol)
   Genes: FNNN01000009_1_146 or FNNN01000023_1_63 or FNNN01000028_1_4 or FNNN01000042_1_7

49. Hexanoyl-[acyl-carrier protein]:malonyl-CoA C-acyltransferase(decarboxylating, oxoacyl- and enoyl-reducing), EC 2.3.1.85, 2.3.1.86
   H+ + NADH + (2E)-Hexenoyl-[acp] → NAD + Hexanoyl-ACP  (cytosol)
   Genes: FNNN01000009_1_146 or FNNN01000015_1_56 or FNNN01000023_1_63 or FNNN01000042_1_7

50. (3R)-3-Hydroxypalmitoyl-[acyl-carrier-protein] hydro-lyase, EC 2.3.1.85, 2.3.1.86
   R-3-hydroxypalmitoyl-acyl-carrierprotein- ⇌ H2O + (2E)-Hexadecenoyl-[acp]  (cytosol)
   Genes: FNNN01000009_1_146 or FNNN01000023_1_63 or FNNN01000028_1_4 or FNNN01000042_1_7

51. Hexadecanoyl-[acyl-carrier protein]:malonyl-CoA C-acyltransferase(decarboxylating, oxoacyl- and enoyl-reducing), EC 2.3.1.85, 2.3.1.86
   H+ + NADH + (2E)-Hexadecenoyl-[acp] → NAD + hexadecanoyl-acp  (cytosol)
   Genes: FNNN01000009_1_146 or FNNN01000015_1_56 or FNNN01000023_1_63 or FNNN01000042_1_7

52. trans hexadecenoyl-[acp] reductase, EC 1.3.1.9
   H+ + NADH + (2E)-Hexadecenoyl-[acp] → NAD + Palmitoyl-ACP  (cytosol)
   Genes: FNNN01000015_1_56

53. (3R)-3-Hydroxybutanoyl-[acyl-carrier-protein] hydro-lyase, EC 2.3.1.85, 2.3.1.86
   (R)-3-Hydroxyoctanoyl-[acyl-carrier protein] → H2O + (2E)-Octenoyl-[acp]  (cytosol)
   Genes: FNNN01000009_1_146 or FNNN01000023_1_63 or FNNN01000028_1_4 or FNNN01000042_1_7

54. Octanoyl-[acyl-carrier protein]:malonyl-CoA C-acyltransferase(decarboxylating, oxoacyl- and enoyl-reducing), EC 2.3.1.85, 2.3.1.86
   H+ + NADH + (2E)-Octenoyl-[acp] → NAD + Octanoyl-ACP  (cytosol)
   Genes: FNNN01000009_1_146 or FNNN01000015_1_56 or FNNN01000023_1_63 or FNNN01000042_1_7

55. (3R)-3-Hydroxypalmitoyl-[acyl-carrier-protein] hydro-lyase, EC 2.3.1.85, 2.3.1.86
   HMA ⇌ H2O + (2E)-Tetradecenoyl-[acp]  (cytosol)
   Genes: FNNN01000009_1_146 or FNNN01000023_1_63 or FNNN01000028_1_4 or FNNN01000042_1_7

56. Tetradecanoyl-[acyl-carrier protein]:malonyl-CoA C-acyltransferase(decarboxylating, oxoacyl- and enoyl-reducing), EC 2.3.1.85, 2.3.1.86
   H+ + NADH + (2E)-Tetradecenoyl-[acp] → NAD + Myristoyl-ACP  (cytosol)
   Genes: FNNN01000009_1_146 or FNNN01000015_1_56 or FNNN01000023_1_63 or FNNN01000042_1_7

57. 4-methyl-3-oxo-hexanoyl-ACP:NADP+ oxidoreductase, EC 1.1.1.100
   H+ + NADPH + 4-methyl-3-oxo-hexanoyl-ACP ⇌ NADP + 4-methyl-3-hydroxy-hexanoyl-ACP  (cytosol)

58. 6-methyl-3-oxo-octanoyl-ACP:NADP+ oxidoreductase, EC 1.1.1.100
   H+ + NADPH + 6-methyl-3-oxo-octanoyl-ACP ⇌ NADP + 6-methyl-3-hydroxy-octanoyl-ACP  (cytosol)

59. 8-methyl-3-oxo-decanoyl-ACP:NADP+ oxidoreductase, EC 1.1.1.100
   H+ + NADPH + 8-methyl-3-oxo-decanoyl-ACP ⇌ NADP + 8-methyl-3-hydroxy-decanoyl-ACP  (cytosol)

60. 10-methyl-3-oxo-dodecanoyl-ACP:NADP+ oxidoreductase, EC 1.1.1.100
   H+ + NADPH + 10-methyl-3-oxo-dodecanoyl-ACP ⇌ NADP + 10-methyl-3-hydroxy-dodecanoyl-ACP  (cytosol)

61. 12-methyl-3-oxo-tetra-decanoyl-ACP:NADP+ oxidoreductase, EC 1.1.1.100
   H+ + NADPH + 12-methyl-3-oxo-tetra-decanoyl-ACP ⇌ NADP + 12-methyl-3-hydroxy-tetra-decanoyl-ACP  (cytosol)

62. 14-methyl-3-oxo-hexa-decanoyl-ACP:NADP+ oxidoreductase, EC 1.1.1.100
   H+ + NADPH + 14-methyl-3-oxo-hexa-decanoyl-ACP ⇌ NADP + 14-methyl-3-hydroxy-hexa-decanoyl-ACP  (cytosol)

63. 5-methyl-3-oxo-hexanoyl-ACP:NADP+ oxidoreductase, EC 1.1.1.100
   H+ + NADPH + 5-methyl-3-oxo-hexanoyl-ACP ⇌ NADP + 5-methyl-3-hydroxy-hexanoyl-ACP  (cytosol)

64. 7-methyl-3-oxo-octanoyl-ACP:NADP+ oxidoreductase, EC 1.1.1.100
   H+ + NADPH + 7-methyl-3-oxo-octanoyl-ACP ⇌ NADP + 7-methyl-3-hydroxy-octanoyl-ACP  (cytosol)

65. 9-methyl-3-oxo-decanoyl-ACP:NADP+ oxidoreductase, EC 1.1.1.100
   H+ + NADPH + 9-methyl-3-oxo-decanoyl-ACP ⇌ NADP + 9-methyl-3-hydroxy-decanoyl-ACP  (cytosol)

66. 11-methyl-3-oxo-dodecanoyl-ACP:NADP+ oxidoreductase, EC 1.1.1.100
   H+ + NADPH + 11-methyl-3-oxo-dodecanoyl-ACP ⇌ NADP + 11-methyl-3-hydroxy-dodecanoyl-ACP  (cytosol)

67. 13-methyl-3-oxo-tetra-decanoyl-ACP:NADP+ oxidoreductase, EC 1.1.1.100
   H+ + NADPH + 13-methyl-3-oxo-tetra-decanoyl-ACP ⇌ NADP + 13-methyl-3-hydroxy-tetra-decanoyl-ACP  (cytosol)

68. 15-methyl-3-oxo-hexa-decanoyl-ACP:NADP+ oxidoreductase, EC 1.1.1.100
   H+ + NADPH + 15-methyl-3-oxo-hexa-decanoyl-ACP ⇌ NADP + 15-methyl-3-hydroxy-hexa-decanoyl-ACP  (cytosol)

69. 4-methyl-3-oxo-pentanoyl-ACP:NADP+ oxidoreductase, EC 1.1.1.100
   H+ + NADPH + 4-methyl-3-oxo-pentanoyl-ACP ⇌ NADP + 4-methyl-3-hydroxy-pentanoyl-ACP  (cytosol)

70. 6-methyl-3-oxo-heptanoyl-ACP:NADP+ oxidoreductase, EC 1.1.1.100
   H+ + NADPH + 6-methyl-3-oxo-heptanoyl-ACP ⇌ NADP + 6-methyl-3-hydroxy-heptanoyl-ACP  (cytosol)

71. 8-methyl-3-oxo-nonanoyl-ACP:NADP+ oxidoreductase, EC 1.1.1.100
   H+ + NADPH + 8-methyl-3-oxo-nonanoyl-ACP ⇌ NADP + 8-methyl-3-hydroxy-nonanoyl-ACP  (cytosol)

72. 10-methyl-3-oxo-undecanoyl-ACP:NADP+ oxidoreductase, EC 1.1.1.100
   H+ + NADPH + 10-methyl-3-oxo-undecanoyl-ACP ⇌ NADP + 10-methyl-3-hydroxy-undecanoyl-ACP  (cytosol)

73. 12-methyl-3-oxo-tridecanoyl-ACP:NADP+ oxidoreductase, EC 1.1.1.100
   H+ + NADPH + 12-methyl-3-oxo-tridecanoyl-ACP ⇌ NADP + 12-methyl-3-hydroxy-tridecanoyl-ACP  (cytosol)

74. 14-methyl-3-oxo-pentadecanoyl-ACP:NADP+ oxidoreductase, EC 1.1.1.100
   H+ + NADPH + 14-methyl-3-oxo-pentadecanoyl-ACP ⇌ NADP + 14-methyl-3-hydroxy-pentadecanoyl-ACP  (cytosol)

75. 3-Hydroxyoctodecanoyl-ACP:NADP+ oxidoreductase, EC 1.1.1.100
   H+ + NADPH + 3-Oxooctodecanoyl-ACP ⇌ NADP + 3-Hydroxyoctodecanoyl-ACP  (cytosol)

76. acyl-[acyl-carrier-protein]:NAD+ oxidoreductase, EC 1.3.1.9
   H+ + NADH + trans-2,3-Dehydroacyl-[acyl-carrier protein] → NAD + Acyl-[acyl-carrier protein]  (cytosol)
   Genes: FNNN01000015_1_56

77. (3R)-3-Hydroxypalmitoyl-[acyl-carrier protein] hydro-lyase, EC 4.2.1.59
   R-3-hydroxypalmitoyl-acyl-carrierprotein- ⇌ H2O + 2-Hexadecenoyl-[acyl-carrier protein]  (cytosol)
   Genes: FNNN01000028_1_4

78. rxn07579, EC 1.3.1.9
   H+ + NADH + (2E)-Octadecenoyl-[acp] → NAD + Stearoyl-[acyl-carrier protein]  (cytosol)
   Genes: FNNN01000015_1_56

79. butanoyl-CoA:carbon-dioxide ligase (ADP-forming), EC 6.4.1.3
   4 H+ + ATP + H2CO3 + Butyryl-CoA → ADP + Phosphate + Ethylmalonyl-CoA  (cytosol)
   Genes: FNNN01000002_1_328 or FNNN01000004_1_30 or FNNN01000013_1_25